One subsystem of Path2Models BMID000000141395, a genome-scale metabolic model of Methylobacterium extorquens (strain PA1): 5 reactions and 6 genes.
The model assigns no subsystems; reactions are grouped by the KEGG pathway of their KEGG reaction, so a group may be only a fragment of its pathway. Arrows are two-way because the pipeline did not curate directions.

1. farnesyl-diphosphate:farnesyl-diphosphate farnesyltransferase, EC 2.5.1.-, 2.5.1.103, 2.5.1.21, 2.5.1.96
   2 Farnesyl diphosphate <=> diphosphate(3-) + presqualene diphosphate  (intracellular)
   Genes: MetaCyc_GI32_1982_MONOMER or MetaCyc_GI32_1983_MONOMER or MetaCyc_GI32_3062_MONOMER or MetaCyc_GI32_4282_MONOMER
   KEGG R00702

2. presqualene-diphosphate diphosphate-lyase (reducing, squalene-forming), EC 1.3.1.-, 1.3.1.96, 2.5.1.21
   H(+) + presqualene diphosphate + NADPH <=> diphosphate(3-) + squalene + NADP(+)  (intracellular)
   Genes: MetaCyc_GI32_1982_MONOMER or MetaCyc_GI32_1983_MONOMER or MetaCyc_GI32_3062_MONOMER or MetaCyc_GI32_4282_MONOMER
   KEGG R02872

3. squalene,NADPH:oxygen oxidoreductase (2,3-epoxidizing), EC 1.14.13.132, 1.14.99.7
   H(+) + squalene + dioxygen + NADPH <=> (S)-2,3-epoxysqualene + H2O + NADP(+)  (intracellular)
   KEGG R02874

4. squalene mutase (cyclizing), EC 5.4.99.17
   squalene <=> hop-22(29)-ene  (intracellular)
   Genes: Mext_1944 or MetaCyc_GI32_1985_MONOMER
   KEGG R07322

5. squalene mutase (cyclizing), EC 4.2.1.129, 5.4.99.17
   H2O + squalene <=> hopan-22-ol  (intracellular)
   Genes: Mext_1944
   KEGG R07323

Genes: Mext_1944, MetaCyc_GI32_1985_MONOMER, MetaCyc_GI32_1982_MONOMER, MetaCyc_GI32_1983_MONOMER, MetaCyc_GI32_3062_MONOMER, MetaCyc_GI32_4282_MONOMER

Subsystem: Sesquiterpenoid and triterpenoid biosynthesis